# Quorum sensing - Buchnera aphidicola TLW03 (Acyrthosiphon pisum)
KEGG pathway bup02024
Organism: Buchnera aphidicola TLW03 (Acyrthosiphon pisum) (Prokaryotes > Bacteria > Enterobacteria > Buchnera)
Genes are placed on KEGG's reference pathway by orthology. The organism may not use every step.
Class: Cellular Processes > Cellular community - prokaryotes

Quorum sensing (QS) is a regulatory system that allows bacteria to share information about cell density and adjust gene expression accordingly. All QS bacteria produce and release chemical signal molecules called autoinducers (AIs) that increase in concentration as a function of cell density. The most commonly studied AIs belong to one of the following three categories: acylated homoserine lactones, also referred to as AI-1, used by Gram-negative bacteria; peptide signals, used by Gram-positive bacteria; and AI-2, used by both Gram-negative and Gram-positive bacteria. QS can be divided into at least 4 steps: production of AIs by the bacterial cell; release of AIs, either actively or passively, into the surrounding environment; recognition of AIs by specific receptors; and leading to changes in gene regulation once they exceed a threshold concentration. The processes controlled by QS include virulence, competence, conjugation, antibiotic production, motility, sporulation, and biofilm formation.

[Genes]
- CWQ_00655: phospho-2-dehydro-3-deoxyheptonate aldolase [K01626; EC 2.5.1.54]
- ribA (CWQ_01440): GTP cyclohydrolase II [K01497; EC 3.5.4.25]
- CWQ_00080: 60 kDa inner-membrane protein [K03217]
- secE (CWQ_00220): preprotein translocase subunit SecE [K03073]
- secG (CWQ_02045): preprotein translocase subunit SecG [K03075]
- secY (CWQ_02690): preprotein translocase subunit SecY [K03076]
- CWQ_00715: subunit of SecD-SecF-Yajc-YidC secretion complex [K03210]
- CWQ_01080: preprotein translocase subunit SecA [K03070; EC 7.4.2.8]
- CWQ_00120: cell division protein FtsY [K03110]
- CWQ_00265: preprotein translocase subunit SecB [K03071]
- CWQ_02115: signal recognition particle protein [K03106; EC 3.6.5.4]
